# RNA polymerase - Dehalobacter sp. CP
KEGG pathway deha03020
Organism: Dehalobacter sp. CP (Prokaryotes > Bacteria > Clostridia > Dehalobacter)
Projected from a reference pathway through KEGG orthologs, so not all of it need apply to this organism.
Only part of this genome's gene assignments is listed here.
Class: Genetic Information Processing > Transcription

Genes:
* rpoB (AAH944_02085): DNA-directed RNA polymerase subunit beta [K03043; EC 2.7.7.6]
* rpoC (AAH944_02090): DNA-directed RNA polymerase subunit beta' [K03046; EC 2.7.7.6]
* rpoZ (AAH944_04130): DNA-directed RNA polymerase subunit omega [K03060; EC 2.7.7.6]
